One subsystem of AGORA 1.03 Yersinia rohdei ATCC 43380, a genome-scale metabolic model of Yersinia rohdei ATCC 43380: 31 reactions and 22 genes.

1. 4-amino-4-deoxychorismate synthase, EC 2.6.1.85
   chorismate + L-glutamine => 4-amino-4-deoxychorismate + L-glutamate(1-)  (cytosol)
   Genes: 527004.3.peg.1865 or 527004.3.peg.272

2. 4-aminobenzoate synthase, EC 4.1.3.38
   4-amino-4-deoxychorismate => 4-Aminobenzoate + H+ + pyruvate  (cytosol)
   Genes: 527004.3.peg.1865 or 527004.3.peg.272

3. dihydropteroate synthase
   2-Amino-4-hydroxy-6-hydroxymethyl-7,8-dihydropteridine + 4-Aminobenzoate => Dihydropteroate + H2O  (cytosol)
   Genes: g.2092.peg.3932

4. dihydrofolate synthase, EC 6.3.2.12, 6.3.2.17
   ATP + Dihydropteroate + L-glutamate(1-) => ADP + 7,8-Dihydrofolate + H+ + phosphate  (cytosol)
   Genes: 527004.3.peg.2031

5. dihydrofolate reductase
   7,8-Dihydrofolate + NADP+ <=> Folate + NADPH  (cytosol)
   Genes: g.2092.peg.2642

6. Dihydrofolate Reductase, EC 1.5.1.3
   7,8-Dihydrofolate + H+ + NADPH <=> NADP+ + 5,6,7,8-Tetrahydrofolate  (cytosol)
   Genes: 527004.3.peg.3067

7. Folylpolyglutamate Synthetase
   ATP + 4 L-glutamate(1-) + 5,6,7,8-Tetrahydrofolate => pentaglutamyl folate (THF) + ADP + 3 H2O + H+ + phosphate  (cytosol)
   Genes: 527004.3.peg.2031

8. TetrahydrofolateL-glutamate gamma-ligase (ADP-forming), EC 6.3.2.17
   ATP + L-glutamate(1-) + 5,6,7,8-Tetrahydrofolate => ADP + H+ + phosphate + Tetrahydrofolyl-[Glu](2)  (cytosol)
   Genes: g.2092.peg.1251 and g.2092.peg.1251

9. Formate-Tetrahydrofolate Ligase
   ATP + Formate + 5,6,7,8-Tetrahydrofolate => 10-Formyltetrahydrofolate + ADP + phosphate  (cytosol)
   Genes: g.2092.peg.2940

10. Folylpolyglutamate Synthetase (10Fthf)
   10-Formyltetrahydrofolate + ATP + 4 L-glutamate(1-) => 10-formyltetrahydrofolate-[Glu](5) + ADP + 3 H2O + H+ + phosphate  (cytosol)
   Genes: g.2092.peg.1251 and g.2092.peg.1251

11. formyltetrahydrofolate deformylase, EC 3.5.1.10
   10-Formyltetrahydrofolate + H2O => Formate + H+ + 5,6,7,8-Tetrahydrofolate  (cytosol)
   Genes: g.2092.peg.1995

12. Glutamate formiminotransferase (EC 2.1.2.5) @ Glutamate formyltransferase
   5-Formiminotetrahydrofolate + L-glutamate(1-) <=> N-Formimidoyl-L-glutamate + H+ + 5,6,7,8-Tetrahydrofolate  (cytosol)
   Genes: g.2092.peg.2433

13. Glycine Cleavage System, EC 1.4.4.2, 1.8.1.4, 2.1.2.10
   Glycine + NAD+ + 5,6,7,8-Tetrahydrofolate => CO2 + 5,10-Methylenetetrahydrofolate + NADH + Ammonium  (cytosol)
   Genes: g.2092.peg.2422

14. methylenetetrahydrofolate reductase NADPH2
   5-Methyltetrahydrofolate + NADP+ <=> 2 H+ + 5,10-Methylenetetrahydrofolate + NADPH  (cytosol)
   Genes: g.2092.peg.424

15. Methylenetetrahydrofolate Dehydrogenase (NADP), EC 1.5.1.5
   5,10-Methylenetetrahydrofolate + NADP+ <=> 5,10-Methenyltetrahydrofolate + NADPH  (cytosol)
   Genes: g.2092.peg.291 and g.2092.peg.291

16. aminomethyltransferase
   5-formyltetrahydrofolate(2-) + H+ <=> H2O + 5,10-Methenyltetrahydrofolate  (cytosol)
   Genes: g.2092.peg.2422

17. Methenyltetrahydrofolate Cyclohydrolase, EC 1.5.1.15, 3.5.4.9
   H2O + 5,10-Methenyltetrahydrofolate <=> 10-Formyltetrahydrofolate + H+  (cytosol)
   Genes: g.2092.peg.2940 or (g.2092.peg.291 and g.2092.peg.291)

18. 5-Methyltetrahydrofolate:NAD+ Oxidoreductase / Ec:1.5.1.20
   5-Methyltetrahydrofolate + NAD+ <=> 2 H+ + 5,10-Methylenetetrahydrofolate + NADH  (cytosol)
   Genes: g.2092.peg.424

19. dihydropteroate synthase, EC 2.5.1.15
   4-Aminobenzoate + 6-hydroxymethyl-dihydropterin pyrophosphate => Dihydropteroate + Diphosphate  (cytosol)
   Genes: 527004.3.peg.835

20. dihydropteroate synthase, EC 2.5.1.15
   2-Amino-4-hydroxy-6-hydroxymethyl-7,8-dihydropteridine diphosphate + 4-Aminobenzoate => Dihydropteroate + Diphosphate  (cytosol)
   Genes: g.2092.peg.3932

21. alkaline phosphatase (Dihydroneopterin), EC 3.1.3.1
   7,8-dihydroneopterin 3-triphosphate(4-) + 3 H2O => Dihydroneopterin + 2 H+ + 3 phosphate  (cytosol)
   Genes: g.2092.peg.1779

22. dihydroneopterin aldolase
   Dihydroneopterin => 2-Amino-4-hydroxy-6-hydroxymethyl-7,8-dihydropteridine + glycolaldehyde  (cytosol)
   Genes: g.2092.peg.90

23. 2-amino-4-hydroxy-6-hydroxymethyldihydropteridine diphosphokinase
   2-Amino-4-hydroxy-6-hydroxymethyl-7,8-dihydropteridine + ATP => 2-Amino-4-hydroxy-6-hydroxymethyl-7,8-dihydropteridine diphosphate + AMP + H+  (cytosol)
   Genes: g.2092.peg.118

24. dihydroneopterin aldolase
   Dihydroneopterin => 6-hydroxymethyl dihydropterin + glycolaldehyde  (cytosol)
   Genes: 527004.3.peg.1687

25. 6-hydroxymethyl-dihydropterin pyrophosphokinase, EC 2.7.6.3
   6-hydroxymethyl dihydropterin + ATP => 6-hydroxymethyl-dihydropterin pyrophosphate + AMP + H+  (cytosol)
   Genes: 527004.3.peg.1269

26. Dihydroneopterin triphosphate pyrophosphatase, EC 3.6.1.67
   7,8-dihydroneopterin 3-triphosphate(4-) + H2O => Dihydroneopterin monophosphate + H+ + Diphosphate  (cytosol)
   Genes: g.2092.peg.1029

27. 5-Formethyltetrahydrofolate Cyclo-Ligase, EC 6.3.3.2
   5-formyltetrahydrofolate(2-) + ATP => ADP + 5,10-Methenyltetrahydrofolate + phosphate  (cytosol)
   Genes: g.2092.peg.2281

28. GTP 7, 8-8, 9-Dihydrolase, EC 3.5.4.16
   GTP + H2O => Formamidopyrimidine nucleoside triphosphate  (cytosol)
   Genes: g.2092.peg.3122

29. Formamidopyrimidine Nucleoside Triphosphate 7, 8-8, 9-Dihydrolase, EC 3.5.4.16
   Formamidopyrimidine nucleoside triphosphate + H2O => 2,5-Diaminopyrimidine nucleoside triphosphate + Formate + H+  (cytosol)
   Genes: g.2092.peg.3122

30. GTP 7, 8-8, 9-Dihydrolase, EC 3.5.4.16
   2,5-Diaminopyrimidine nucleoside triphosphate => 2,5-Diamino-6-(5-triphosphoryl-3,4-trihydroxy-2-oxopentyl)- amino-4-oxopyrimidine  (cytosol)
   Genes: g.2092.peg.3122

31. 2-Amino-4-Hydroxy-6- (Erythro-1, 2, 3-Trihydroxypropyl) Dihydropteridine Triphosphate 7, 8-8, 9-Dihydrolase, EC 3.5.4.16
   7,8-dihydroneopterin 3-triphosphate(4-) + H2O => 2,5-Diamino-6-(5-triphosphoryl-3,4-trihydroxy-2-oxopentyl)- amino-4-oxopyrimidine  (cytosol)
   Genes: g.2092.peg.3122

Genes: 527004.3.peg.1865, 527004.3.peg.272, g.2092.peg.1779, g.2092.peg.2642, 527004.3.peg.3067, 527004.3.peg.2031, g.2092.peg.90, 527004.3.peg.1687, g.2092.peg.3932, 527004.3.peg.835, g.2092.peg.1029, g.2092.peg.2422, g.2092.peg.1251, g.2092.peg.2281, g.2092.peg.1995, g.2092.peg.2940, g.2092.peg.2433, g.2092.peg.118, 527004.3.peg.1269, g.2092.peg.424, g.2092.peg.291, g.2092.peg.3122

Subsystem: Folate metabolism